De Novo Triacylglycerol Biosynthesis TG(19:0/21:0/21:0) (SMP0101004, PW102044)

Organism: Mus musculus
Category: Metabolic
Propagated by homology from PW027106

Reactions and transport:
1. NADH + Dihydroxyacetone phosphate + Hydrogen Ion => NAD + Glycerol 3-phosphate; catalyst: Glycerol-3-phosphate dehydrogenase [NAD(+)], cytoplasmic (Gpd1)
2. Nonadecanoyl-CoA + Glycerol 3-phosphate => Coenzyme A + LPA(19:0/0:0); catalyst: Glycerol-3-phosphate acyltransferase 1, mitochondrial (Gpam)
3. Transport: LPA(19:0/0:0) [Mitochondrial Outer Membrane] => LPA(19:0/0:0) [Endoplasmic Reticulum Membrane]
4. Heneicosanoyl-CoA + LPA(19:0/0:0) => Coenzyme A + PA(19:0/21:0); catalyst: 1-acyl-sn-glycerol-3-phosphate acyltransferase beta (Agpat2)
5. Water + PA(19:0/21:0) => DG(19:0/21:0/0:0) + Phosphate; catalyst: Phosphatidate phosphatase LPIN1 (Lpin1)
6. Heneicosanoyl-CoA + DG(19:0/21:0/0:0) => Coenzyme A + TG(19:0/21:0/21:0); catalyst: Diacylglycerol O-acyltransferase 1 (Dgat1)

Linked pathways:
Glycolysis via Dihydroxyacetone phosphate

Proteins:
Diacylglycerol O-acyltransferase 1 (Dgat1, Q9Z2A7); Glycerol-3-phosphate acyltransferase 1, mitochondrial (Gpam, Q61586); Phosphatidate phosphatase LPIN1 (Lpin1, Q91ZP3); 1-acyl-sn-glycerol-3-phosphate acyltransferase beta (Agpat2, Q8K3K7); Glycerol-3-phosphate dehydrogenase [NAD(+)], cytoplasmic (Gpd1, P13707)

Metabolites:
Coenzyme A; DG(19:0/21:0/0:0); Dihydroxyacetone phosphate; Glycerol 3-phosphate; Heneicosanoyl-CoA; Hydrogen Ion; LPA(19:0/0:0); NAD; NADH; Nonadecanoyl-CoA; PA(19:0/21:0); Phosphate; TG(19:0/21:0/21:0); Water

Description:
A triglyceride (TG, triacylglycerol, TAG, or triacylglyceride) is an ester derived from glycerol and three fatty acids. Triglycerides are the main constituents of body fat in humans and other animals, as well as vegetable fat. They are also present in the blood to enable the bidirectional transference of adipose fat and blood glucose from the liver, and are a major component of human skin oils (Wikipedia). De novo biosynthesis of triglycerides is also known as the phosphatidic acid pathway, and it is mainly associated with the liver and adipose tissue. All membrane-localized enzymes are coloured dark green in the image. First, dihydroxyacetone phosphate (or glycerone phosphate) from glycolysis is used by the cytosolic enzyme glycerol-3-phosphate dehydrogenase [NAD(+)] to synthesize sn-glycerol 3-phosphate. Second, the mitochondrial outer membrane enzyme glycerol-3-phosphate acyltransferase esterifies an acyl-group to the sn-1 position of sn-glycerol 3-phosphate to form 1-acyl-sn-glycerol 3-phosphate (lysophosphatidic acid or LPA). The next three steps are localized to the endoplasmic reticulum membrane. The enzyme 1-acyl-sn-glycerol-3-phosphate acyltransferase converts LPA into phosphatidic acid (1,2-diacyl-sn-glycerol 3-phosphate) by esterifying an acyl-group to the sn-2 position of the glycerol backbone. Next, magnesium-dependent phosphatidate phosphatase catalyzes the conversion of phosphatidic acid into diacylglycerol. Last, the enzyme diacylglycerol O-acyltransferase synthesizes triacylglycerol from diacylglycerol and a fatty acyl-CoA.

References:
PMID 8944226